Nicotinate and nicotinamide metabolism in Saccharomyces cerevisiae S288C
Subsystem of RBA model of TFA model of The Consensus Genome-Scale Metabolic Model of Yeast (SchubertP/DeleteriousGenes), a genome-scale metabolic model of Saccharomyces cerevisiae S288C. It holds 37 reactions and 21 genes.

reaction | equation | compartment | EC | gene rule | PMID
NADDPp: NAD diphosphatase | H2O [peroxisome] + NAD [peroxisome] -> AMP [peroxisome] + 2 H+ [peroxisome] + NMN [peroxisome] + flux forward coupling for R_NADDPp [cytoplasm] + fwd efficiency NADDPp_enzyme [cytoplasm] | several | 3.6.1.22 | NPY1 [YGL067W] | -
NAPRTm: NAPRtase | ATP [mitochondrion] + H2O [mitochondrion] + nicotinate [mitochondrion] + PRPP [mitochondrion] -> ADP [mitochondrion] + diphosphate [mitochondrion] + nicotinic acid D-ribonucleotide [mitochondrion] + phosphate [mitochondrion] + flux forward coupling for R_NAPRTm [cytoplasm] + fwd efficiency NAPRTm_enzyme [cytoplasm] | several | 6.3.4.21 | NPT1 [YOR209C] | -
NNDPR: nicotinate-nucleotide diphosphorylase (carboxylating) | 2 H+ + PRPP + quinolinate -> carbon dioxide + diphosphate + nicotinic acid D-ribonucleotide + flux forward coupling for R_NNDPR + fwd efficiency NNDPR_enzyme | cytoplasm | 2.4.2.19 | BNA6 [YFR047C] | -
NNATr_iso1: nicotinate-nucleotide adenylyltransferase (iso1) | ATP + H+ + nicotinic acid D-ribonucleotide -> deamido-NAD(+) + diphosphate + flux forward coupling for R_NNATr + fwd efficiency NNATr_iso1_enzyme | cytoplasm | 2.7.7.1, 2.7.7.18 | NMA2 [YGR010W] | 15078171
NADS2: NAD synthase | ATP + deamido-NAD(+) + H2O + L-glutamine -> AMP + diphosphate + H+ + L-glutamate + NAD + flux forward coupling for R_NADS2 + fwd efficiency NADS2_enzyme | cytoplasm | 6.3.5.1 | QNS1 [YHR074W] | 12771147
NNATr_iso2: nicotinate-nucleotide adenylyltransferase (iso2) | ATP + H+ + nicotinic acid D-ribonucleotide -> deamido-NAD(+) + diphosphate + flux forward coupling for R_NNATr + fwd efficiency NNATr_iso2_enzyme | cytoplasm | 2.7.7.1, 2.7.7.18 | NMA1 [YLR328W] | 15078171
NNDPRm: nicotinate-nucleotide diphosphorylase (carboxylating) | 2 H+ [mitochondrion] + PRPP [mitochondrion] + quinolinate [mitochondrion] -> carbon dioxide [mitochondrion] + diphosphate [mitochondrion] + nicotinic acid D-ribonucleotide [mitochondrion] + flux forward coupling for R_NNDPRm [cytoplasm] + fwd efficiency NNDPRm_enzyme [cytoplasm] | several | 2.4.2.19 | BNA6 [YFR047C] | -
PNP: purine-nucleoside phosphorylase | nicotinamide riboside + phosphate -> alpha-D-ribose 1-phosphate(2-) + H+ + nicotinamide + fwd efficiency PNP_enzyme | cytoplasm | 2.4.2.1, 2.4.2.28, 3.2.2.3 | PNP1 [YLR209C] | 17482543
NNAM: nicotinamidase | H2O + nicotinamide -> ammonium + nicotinate + flux forward coupling for R_NNAM + fwd efficiency NNAM_enzyme | cytoplasm | 3.5.1.19 | PNC1 [YGL037C] | -
NAPRT: NAPRtase | ATP + H2O + nicotinate + PRPP -> ADP + diphosphate + nicotinic acid D-ribonucleotide + phosphate + flux forward coupling for R_NAPRT + fwd efficiency NAPRT_enzyme | cytoplasm | 6.3.4.21 | NPT1 [YOR209C] | -
NNMT: nicotinamide N-methyltransferase | nicotinamide + S-adenosyl-L-methionine -> 1-methylnicotinamide + S-adenosyl-L-homocysteine + flux forward coupling for R_NNMT + fwd efficiency NNMT_enzyme | cytoplasm | 2.1.1.- | NNT1 [YLR285W] | 12736687
RNMK: ribosylnicotinamide kinase | ATP + nicotinamide riboside -> ADP + H+ + NMN + fwd efficiency RNMK_enzyme | cytoplasm | 2.7.1.173, 2.7.1.22 | NRK1 [YNL129W] | 15137942
NMNAT_iso1: nicotinamide-nucleotide adenylyltransferase (iso1) | ATP + H+ + NMN -> diphosphate + NAD + flux forward coupling for R_NMNAT + fwd efficiency NMNAT_iso1_enzyme | cytoplasm | 2.7.7.1, 2.7.7.18 | POF1 [YCL047C] | 15078171
NMNAT_iso2: nicotinamide-nucleotide adenylyltransferase (iso2) | ATP + H+ + NMN -> diphosphate + NAD + flux forward coupling for R_NMNAT + fwd efficiency NMNAT_iso2_enzyme | cytoplasm | 2.7.7.1, 2.7.7.18 | NMA1 [YLR328W] | 15078171
NADK_iso1: NAD kinase (iso1) | ATP + NAD -> ADP + H+ + NADP(+) + flux forward coupling for R_NADK + fwd efficiency NADK_iso1_enzyme | cytoplasm | 2.7.1.23, 2.7.1.86 | YEF1 [YEL041W] | 15978040
NADK_iso2: NAD kinase (iso2) | ATP + NAD -> ADP + H+ + NADP(+) + flux forward coupling for R_NADK + fwd efficiency NADK_iso2_enzyme | cytoplasm | 2.7.1.23, 2.7.1.86 | UTR1 [YJR049C] | 15978040
NADKm_iso1: NAD kinase (iso1) | ATP [mitochondrion] + NAD [mitochondrion] -> ADP [mitochondrion] + H+ [mitochondrion] + NADP(+) [mitochondrion] + flux forward coupling for R_NADKm [cytoplasm] + fwd efficiency NADKm_iso1_enzyme [cytoplasm] | several | 2.7.1.23, 2.7.1.86 | YEF1 [YEL041W] | 15978040
NADKm_iso2: NAD kinase (iso2) | ATP [mitochondrion] + NAD [mitochondrion] -> ADP [mitochondrion] + H+ [mitochondrion] + NADP(+) [mitochondrion] + flux forward coupling for R_NADKm [cytoplasm] + fwd efficiency NADKm_iso2_enzyme [cytoplasm] | several | 2.7.1.23, 2.7.1.86 | UTR1 [YJR049C] | 15978040
NADKm_iso3: NAD kinase (iso3) | ATP [mitochondrion] + NAD [mitochondrion] -> ADP [mitochondrion] + H+ [mitochondrion] + NADP(+) [mitochondrion] + flux forward coupling for R_NADKm [cytoplasm] + fwd efficiency NADKm_iso3_enzyme [cytoplasm] | several | 2.7.1.23, 2.7.1.86 | POS5 [YPL188W] | 15978040
NMNATn_iso1: nicotinamide-nucleotide adenylyltransferase (iso1) | ATP [nucleus] + H+ [nucleus] + NMN [nucleus] -> diphosphate [nucleus] + NAD [nucleus] + flux forward coupling for R_NMNATn [cytoplasm] + fwd efficiency NMNATn_iso1_enzyme [cytoplasm] | several | 2.7.7.1, 2.7.7.18 | NMA2 [YGR010W] | 15078171
NMNATn_iso2: nicotinamide-nucleotide adenylyltransferase (iso2) | ATP [nucleus] + H+ [nucleus] + NMN [nucleus] -> diphosphate [nucleus] + NAD [nucleus] + flux forward coupling for R_NMNATn [cytoplasm] + fwd efficiency NMNATn_iso2_enzyme [cytoplasm] | several | 2.7.7.1, 2.7.7.18 | NMA1 [YLR328W] | 15078171
NTD2_iso1: 5'-nucleotidase (UMP) (iso1) | H2O + UMP -> phosphate + uridine + flux forward coupling for R_NTD2 + fwd efficiency NTD2_iso1_enzyme | cytoplasm | 3.1.3.- | PHM8 [YER037W] | 11934891, 23670538
NTD2_iso2: 5'-nucleotidase (UMP) (iso2) | H2O + UMP -> phosphate + uridine + flux forward coupling for R_NTD2 + fwd efficiency NTD2_iso2_enzyme | cytoplasm | 3.1.3.- | SDT1 [YGL224C] | 11934891, 23670538
NTD4_iso1: 5'-nucleotidase (CMP) (iso1) | CMP + H2O -> cytidine + phosphate + flux forward coupling for R_NTD4 + fwd efficiency NTD4_iso1_enzyme | cytoplasm | 3.1.3.- | PHM8 [YER037W] | 11934891, 23670538
NTD4_iso2: 5'-nucleotidase (CMP) (iso2) | CMP + H2O -> cytidine + phosphate + flux forward coupling for R_NTD4 + fwd efficiency NTD4_iso2_enzyme | cytoplasm | 3.1.3.- | SDT1 [YGL224C] | 11934891, 23670538
r_0767_iso1: NAD nucleosidase nuclear (iso1) | H2O [nucleus] + NAD [nucleus] -> ADP-ribose [nucleus] + H+ [nucleus] + nicotinamide [nucleus] + flux forward coupling for R_r_0767 [cytoplasm] + fwd efficiency r_0767_iso1_enzyme [cytoplasm] | several | 3.5.1.- | SIR2 [YDL042C] | 17482543
r_0767_iso2: NAD nucleosidase nuclear (iso2) | H2O [nucleus] + NAD [nucleus] -> ADP-ribose [nucleus] + H+ [nucleus] + nicotinamide [nucleus] + flux forward coupling for R_r_0767 [cytoplasm] + fwd efficiency r_0767_iso2_enzyme [cytoplasm] | several | 3.5.1.- | HST4 [YDR191W] | 17482543
r_0767_iso3: NAD nucleosidase nuclear (iso3) | H2O [nucleus] + NAD [nucleus] -> ADP-ribose [nucleus] + H+ [nucleus] + nicotinamide [nucleus] + flux forward coupling for R_r_0767 [cytoplasm] + fwd efficiency r_0767_iso3_enzyme [cytoplasm] | several | 3.5.1.- | HST1 [YOL068C] | 17482543
r_0767_iso4: NAD nucleosidase nuclear (iso4) | H2O [nucleus] + NAD [nucleus] -> ADP-ribose [nucleus] + H+ [nucleus] + nicotinamide [nucleus] + flux forward coupling for R_r_0767 [cytoplasm] + fwd efficiency r_0767_iso4_enzyme [cytoplasm] | several | 3.5.1.- | HST3 [YOR025W] | 17482543
r_0767_iso5: NAD nucleosidase nuclear (iso5) | H2O [nucleus] + NAD [nucleus] -> ADP-ribose [nucleus] + H+ [nucleus] + nicotinamide [nucleus] + flux forward coupling for R_r_0767 [cytoplasm] + fwd efficiency r_0767_iso5_enzyme [cytoplasm] | several | 3.5.1.- | HST2 [YPL015C] | 17482543
r_0771_iso1: NADH kinase (iso1) | ATP + NADH -> ADP + H+ + NADPH + flux forward coupling for R_r_0771 + fwd efficiency r_0771_iso1_enzyme | cytoplasm | 2.7.1.23, 2.7.1.86 | YEF1 [YEL041W] | 15978040
r_0771_iso2: NADH kinase (iso2) | ATP + NADH -> ADP + H+ + NADPH + flux forward coupling for R_r_0771 + fwd efficiency r_0771_iso2_enzyme | cytoplasm | 2.7.1.23, 2.7.1.86 | UTR1 [YJR049C] | 15978040
r_0772_iso1: NADH kinase mitochondrial (iso1) | ATP [mitochondrion] + NADH [mitochondrion] -> ADP [mitochondrion] + H+ [mitochondrion] + NADPH [mitochondrion] + flux forward coupling for R_r_0772 [cytoplasm] + fwd efficiency r_0772_iso1_enzyme [cytoplasm] | several | 2.7.1.23, 2.7.1.86 | YEF1 [YEL041W] | 15978040
r_0772_iso2: NADH kinase mitochondrial (iso2) | ATP [mitochondrion] + NADH [mitochondrion] -> ADP [mitochondrion] + H+ [mitochondrion] + NADPH [mitochondrion] + flux forward coupling for R_r_0772 [cytoplasm] + fwd efficiency r_0772_iso2_enzyme [cytoplasm] | several | 2.7.1.23, 2.7.1.86 | UTR1 [YJR049C] | 15978040
r_0772_iso3: NADH kinase mitochondrial (iso3) | ATP [mitochondrion] + NADH [mitochondrion] -> ADP [mitochondrion] + H+ [mitochondrion] + NADPH [mitochondrion] + flux forward coupling for R_r_0772 [cytoplasm] + fwd efficiency r_0772_iso3_enzyme [cytoplasm] | several | 2.7.1.23, 2.7.1.86 | POS5 [YPL188W] | 15978040
r_0769: NAD synthase | ATP [nucleus] + deamido-NAD(+) [nucleus] + H2O [nucleus] + L-glutamine [nucleus] -> AMP [nucleus] + diphosphate [nucleus] + H+ [nucleus] + L-glutamate [nucleus] + NAD [nucleus] + flux forward coupling for R_r_0769 [cytoplasm] + fwd efficiency r_0769_enzyme [cytoplasm] | several | 6.3.5.1 | QNS1 [YHR074W] | 12771147
r_0769_REV: NAD synthase (rev) | AMP [nucleus] + diphosphate [nucleus] + H+ [nucleus] + L-glutamate [nucleus] + NAD [nucleus] -> ATP [nucleus] + deamido-NAD(+) [nucleus] + H2O [nucleus] + L-glutamine [nucleus] + flux reverse coupling for R_r_0769 [cytoplasm] + rev efficiency r_0769_enzyme [cytoplasm] | several | 6.3.5.1 | QNS1 [YHR074W] | 12771147

Genes: NPY1, QNS1, NPT1, PNC1, BNA6, NNT1, PNP1, NRK1, YEF1, UTR1, POS5, POF1, NMA1, NMA2, PHM8, SDT1, SIR2, HST4, HST1, HST3, HST2